Tyrosine metabolism in Dehalococcoides mccartyi DCMB5
Subsystem of Path2Models BMID000000142262, a genome-scale metabolic model of Dehalococcoides mccartyi DCMB5. It holds 3 reactions and 2 genes.
The model assigns no subsystems; reactions are grouped by the KEGG pathway of their KEGG reaction, so a group may be only a fragment of its pathway. Arrows are two-way because the pipeline did not curate directions.

1. L-tyrosine:2-oxoglutarate aminotransferase, EC 2.6.1.1, 2.6.1.5, 2.6.1.57, 2.6.1.9
   2-oxoglutarate + L-tyrosine zwitterion <-> 3-(4-hydroxyphenyl)pyruvate + L-glutamate  (intracellular)
   Genes: dcmb_658 or dcmb_810
   KEGG R00734

2. L-Tyrosine:oxygen oxidoreductase (deaminating), EC 1.4.3.2
   H(+) + H2O + dioxygen + L-tyrosine zwitterion <-> H(+) + NH4(+) + 3-(4-hydroxyphenyl)pyruvate + hydrogen peroxide  (intracellular)
   Genes: dcmb_658 or dcmb_810
   KEGG R00729

3. L-tyrosine:pyruvate aminotransferase, EC 2.6.1.58
   pyruvate + L-tyrosine zwitterion <-> 3-(4-hydroxyphenyl)pyruvate + L-alanine zwitterion  (intracellular)
   Genes: dcmb_658 or dcmb_810
   KEGG R09254

Genes: dcmb_658, dcmb_810